KBase model GCF_000163895.2: Glycerophospholipid metabolism
Organism: Filifactor alocis ATCC 35896
89 reactions and 9 genes.
The model file names no subsystems; reactions are grouped by the subsystem or pathway that their identifiers have in BiGG, VMH, KEGG or MetaCyc, so a group may be only a fragment of its pathway.

reaction | equation | compartment | EC | gene rule | PMID
rxn08807_c0: Lysophospholipase L1 (2-acylglycerophosphoethanolamine, n-C16:1) (periplasm) | H2O + 1-Acyl-sn-glycero-3-phosphoethanolamine hexadec-9-enoyl <=> H+ + Glycerophosphoethanolamine + hexadecenoate | cytosol | 3.1.1.5 | HMPREF0389_RS00450 | -
rxn08838_c0: Lysophospholipase L2 (2-acylglycerophosphoethanolamine, n-C12:0) | H2O + 2-Acyl-sn-glycero-3-phosphoethanolamine dodecanoyl <=> H+ + Glycerophosphoethanolamine + ddca | cytosol | 3.1.1.5 | HMPREF0389_RS00450 | -
rxn08809_c0: Lysophospholipase L1 (2-acylglycerophosphoethanolamine, n-C18:1) (periplasm) | H2O + L-2-Lysophosphatidylethanolamine <=> H+ + Glycerophosphoethanolamine + octadecenoate | cytosol | 3.1.1.5 | HMPREF0389_RS00450 | -
rxn08841_c0: Lysophospholipase L2 (2-acylglycerophosphoethanolamine, n-C16:0) | H2O + 2-Acyl-sn-glycero-3-phosphoethanolamine (n-C16:0) <=> H+ + Palmitate + Glycerophosphoethanolamine | cytosol | 3.1.1.5 | HMPREF0389_RS00450 | -
rxn08799_c0: Lysophospholipase L1 (2-acylglycerophosphotidate, n-C16:0) (periplasm) | H2O + 1-hexadecanoyl-sn-glycerol 3-phosphate <=> 2 H+ + Glycerol-3-phosphate + Palmitate | cytosol | 3.1.1.5 | HMPREF0389_RS00450 | -
rxn08817_c0: Lysophospholipase L2 (2-acylglycerophosphotidate, n-C12:0) | H2O + 2-dodecanoyl-sn-glycerol 3-phosphate <=> 2 H+ + Glycerol-3-phosphate + ddca | cytosol | 3.1.1.5 | HMPREF0389_RS00450 | -
rxn08796_c0: Lysophospholipase L1 (2-acylglycerophosphotidate, n-C12:0) (periplasm) | H2O + 1-dodecanoyl-sn-glycerol 3-phosphate <=> H+ + Glycerol-3-phosphate + ddca | cytosol | 3.1.1.5 | HMPREF0389_RS00450 | -
rxn08823_c0: Lysophospholipase L2 (2-acylglycerophosphotidate, n-C18:1) | H2O + 2-octadec-11-enoyl-sn-glycerol 3-phosphate <=> 2 H+ + Glycerol-3-phosphate + octadecenoate | cytosol | 3.1.1.5 | HMPREF0389_RS00450 | -
rxn08802_c0: Lysophospholipase L1 (2-acylglycerophosphotidate, n-C18:1) (periplasm) | H2O + 1-octadec-11-enoyl-sn-glycerol 3-phosphate <=> 2 H+ + Glycerol-3-phosphate + octadecenoate | cytosol | 3.1.1.5 | HMPREF0389_RS00450 | -
rxn00612_c0: sn-Glycerol-3-phosphate:NADP+ 2-oxidoreductase | NADP + Glycerol-3-phosphate <=> NADPH + H+ + Glycerone-phosphate | cytosol | 1.1.1.94 | HMPREF0389_RS05970 | -
rxn00611_c0: sn-Glycerol-3-phosphate:NAD+ 2-oxidoreductase | NAD + Glycerol-3-phosphate <=> NADH + H+ + Glycerone-phosphate | cytosol | 1.1.1.8, 1.1.1.94 | HMPREF0389_RS05970 | -
rxn08551_c0: glycerol-3-phosphate acyltransferase (C18:0) | H+ + Glycerol-3-phosphate + Octadecanoyl-ACP => ACP + 1-octadecanoyl-sn-glycerol 3-phosphate | cytosol | 2.3.1.15 | plsX and plsY | -
rxn08801_c0: Lysophospholipase L1 (2-acylglycerophosphotidate, n-C18:0) (periplasm) | H2O + 1-octadecanoyl-sn-glycerol 3-phosphate <=> H+ + Glycerol-3-phosphate + ocdca | cytosol | 3.1.1.5 | HMPREF0389_RS00450 | -
rxn09111_c0: Phosphatidylglycerol synthase (n-C16:0) | Glycerol-3-phosphate + CDP-1,2-dihexadecanoylglycerol <=> CMP + Phosphatidylglycerophosphate dihexadecanoyl | cytosol | 2.7.8.5 | pgsA | -
rxn09114_c0: Phosphatidylglycerol synthase (n-C18:1) | Glycerol-3-phosphate + CDP-1,2-dioctadec-11-enoylglycerol <=> CMP + Phosphatidylglycerophosphate dioctadec-11-enoyl | cytosol | 2.7.8.5 | pgsA | -
rxn08822_c0: Lysophospholipase L2 (2-acylglycerophosphotidate, n-C18:0) | H2O + 2-octadecanoyl-sn-glycerol 3-phosphate <=> 2 H+ + Glycerol-3-phosphate + ocdca | cytosol | 3.1.1.5 | HMPREF0389_RS00450 | -
rxn08821_c0: Lysophospholipase L2 (2-acylglycerophosphotidate, n-C16:1) | H2O + 2-hexadec-9-enoyl-sn-glycerol 3-phosphate <=> 2 H+ + Glycerol-3-phosphate + hexadecenoate | cytosol | 3.1.1.5 | HMPREF0389_RS00450 | -
rxn08546_c0: glycerol-3-phosphate acyltransferase (C12:0) | Glycerol-3-phosphate + Dodecanoyl-ACP => ACP + 1-dodecanoyl-sn-glycerol 3-phosphate | cytosol | 2.3.1.15 | plsX and plsY | -
rxn08083_c0: 1-tetradecanoyl-sn-glycerol 3-phosphate O-acyltransferase (n-C12:0) | H+ + Dodecanoyl-ACP + 1-dodecanoyl-sn-glycerol 3-phosphate => ACP + 1,2-didodecanoyl-sn-glycerol 3-phosphate | cytosol | 2.3.1.51 | HMPREF0389_RS06085 | -
rxn08306_c0: CDP-diacylglycerol synthetase (n-C12:0) | CTP + 1,2-didodecanoyl-sn-glycerol 3-phosphate <=> PPi + H+ + CDP-1,2-didodecanoylglycerol | cytosol | 2.7.7.41 | HMPREF0389_RS02625 | -
rxn09205_c0: Phosphatidylserine syntase (n-C12:0) | L-Serine + CDP-1,2-didodecanoylglycerol => CMP + 2 H+ + phosphatidylserine didodecanoyl | cytosol | 2.7.8.8 | HMPREF0389_RS03160 | -
rxn09197_c0: Phosphatidylserine decarboxylase (n-C12:0) | 2 H+ + phosphatidylserine didodecanoyl <=> CO2 + phosphatidylethanolamine didodecanoyl | cytosol | 4.1.1.65 | HMPREF0389_RS03155 | -
rxn09108_c0: Phosphatidylglycerol synthase (n-C12:0) | Glycerol-3-phosphate + CDP-1,2-didodecanoylglycerol <=> CMP + Phosphatidylglycerophosphate didodecanoyl | cytosol | 2.7.8.5 | pgsA | -
rxn09113_c0: Phosphatidylglycerol synthase (n-C18:0) | Glycerol-3-phosphate + CDP-1,2-dioctadecanoylglycerol <=> CMP + Phosphatidylglycerophosphate dioctadecanoyl | cytosol | 2.7.8.5 | pgsA | -
rxn09106_c0: phosphatidylglycerol phosphate phosphatase (n-C18:0) | H2O + Phosphatidylglycerophosphate dioctadecanoyl => Phosphate + H+ + Phosphatidylglycerol dioctadecanoyl | cytosol | 3.1.3.27 | - | -
rxn08820_c0: Lysophospholipase L2 (2-acylglycerophosphotidate, n-C16:0) | H2O + 2-hexadecanoyl-sn-glycerol 3-phosphate <=> 2 H+ + Glycerol-3-phosphate + Palmitate | cytosol | 3.1.1.5 | HMPREF0389_RS00450 | -
rxn08547_c0: glycerol-3-phosphate acyltransferase (C14:0) | Glycerol-3-phosphate + Myristoyl-ACP => ACP + 1-tetradecanoyl-sn-glycerol 3-phosphate | cytosol | 2.3.1.15 | plsX and plsY | -
rxn08084_c0: 1-tetradecanoyl-sn-glycerol 3-phosphate O-acyltransferase (n-C14:0) | H+ + Myristoyl-ACP + 1-tetradecanoyl-sn-glycerol 3-phosphate => ACP + 1,2-ditetradecanoyl-sn-glycerol 3-phosphate | cytosol | 2.3.1.51 | HMPREF0389_RS06085 | -
rxn08307_c0: CDP-diacylglycerol synthetase (n-C14:0) | CTP + 1,2-ditetradecanoyl-sn-glycerol 3-phosphate <=> PPi + H+ + CDP-1,2-ditetradecanoylglycerol | cytosol | 2.7.7.41 | HMPREF0389_RS02625 | -
rxn09206_c0: Phosphatidylserine syntase (n-C14:0) | L-Serine + CDP-1,2-ditetradecanoylglycerol => CMP + 2 H+ + phosphatidylserine ditetradecanoyl | cytosol | 2.7.8.8 | HMPREF0389_RS03160 | -
rxn09198_c0: Phosphatidylserine decarboxylase (n-C14:0) | 2 H+ + phosphatidylserine ditetradecanoyl <=> CO2 + phosphatidylethanolamine ditetradecanoyl | cytosol | 4.1.1.65 | HMPREF0389_RS03155 | -
rxn09109_c0: Phosphatidylglycerol synthase (n-C14:0) | Glycerol-3-phosphate + CDP-1,2-ditetradecanoylglycerol <=> CMP + Phosphatidylglycerophosphate ditetradecanoyl | cytosol | 2.7.8.5 | pgsA | -
rxn08797_c0: Lysophospholipase L1 (2-acylglycerophosphotidate, n-C14:0) (periplasm) | H2O + 1-tetradecanoyl-sn-glycerol 3-phosphate <=> H+ + Glycerol-3-phosphate + Myristic acid | cytosol | 3.1.1.5 | HMPREF0389_RS00450 | -
rxn08552_c0: glycerol-3-phosphate acyltransferase (C18:1) | 2 H+ + Glycerol-3-phosphate + Octadecenoyl-ACP => ACP + 1-octadec-11-enoyl-sn-glycerol 3-phosphate | cytosol | 2.3.1.15 | plsX and plsY | -
rxn08089_c0: 1-octadec-7-enoyl-sn-glycerol 3-phosphate O-acyltransferase (n-C18:1) | H+ + Octadecenoyl-ACP + 1-octadec-11-enoyl-sn-glycerol 3-phosphate => ACP + 1,2-dioctadec-11-enoyl-sn-glycerol 3-phosphate | cytosol | 2.3.1.51 | HMPREF0389_RS06085 | -
rxn08312_c0: CDP-diacylglycerol synthetase (n-C18:1) | CTP + 1,2-dioctadec-11-enoyl-sn-glycerol 3-phosphate <=> PPi + H+ + CDP-1,2-dioctadec-11-enoylglycerol | cytosol | 2.7.7.41 | HMPREF0389_RS02625 | -
rxn09211_c0: Phosphatidylserine syntase (n-C18:1) | L-Serine + CDP-1,2-dioctadec-11-enoylglycerol => CMP + 2 H+ + phosphatidylserine dioctadec-11-enoyl | cytosol | 2.7.8.8 | HMPREF0389_RS03160 | -
rxn09203_c0: Phosphatidylserine decarboxylase (n-C18:1) | 2 H+ + phosphatidylserine dioctadec-11-enoyl <=> CO2 + phosphatidylethanolamine dioctadec-11-enoyl | cytosol | 4.1.1.65 | HMPREF0389_RS03155 | -
rxn09110_c0: Phosphatidylglycerol synthase (n-C14:1) | Glycerol-3-phosphate + CDP-1,2-ditetradec-7-enoylglycerol <=> CMP + Phosphatidylglycerophosphate ditetradec-7-enoyl | cytosol | 2.7.8.5 | pgsA | -
rxn08818_c0: Lysophospholipase L2 (2-acylglycerophosphotidate, n-C14:0) | H2O + 2-tetradecanoyl-sn-glycerol 3-phosphate <=> 2 H+ + Glycerol-3-phosphate + Myristic acid | cytosol | 3.1.1.5 | HMPREF0389_RS00450 | -
rxn08548_c0: glycerol-3-phosphate acyltransferase (C14:1) | 2 H+ + Glycerol-3-phosphate + Tetradecenoyl-ACP => ACP + 1-tetradec-7-enoyl-sn-glycerol 3-phosphate | cytosol | 2.3.1.15 | plsX and plsY | -
rxn08798_c0: Lysophospholipase L1 (2-acylglycerophosphotidate, n-C14:1) (periplasm) | H2O + 1-tetradec-7-enoyl-sn-glycerol 3-phosphate => 2 H+ + Glycerol-3-phosphate + tetradecenoate | cytosol | 3.1.1.5 | HMPREF0389_RS00450 | -
rxn08550_c0: glycerol-3-phosphate acyltransferase (C16:1) | 2 H+ + Glycerol-3-phosphate + Hexadecenoyl-ACP => ACP + 1-hexadec-9-enoyl-sn-glycerol 3-phosphate | cytosol | 2.3.1.15 | plsX and plsY | -
rxn08087_c0: 1-hexadec-7-enoyl-sn-glycerol 3-phosphate O-acyltransferase (n-C16:1) | H+ + Hexadecenoyl-ACP + 1-hexadec-9-enoyl-sn-glycerol 3-phosphate => ACP + 1,2-dihexadec-9-enoyl-sn-glycerol 3-phosphate | cytosol | 2.3.1.51 | HMPREF0389_RS06085 | -
rxn08310_c0: CDP-diacylglycerol synthetase (n-C16:1) | CTP + 1,2-dihexadec-9-enoyl-sn-glycerol 3-phosphate <=> PPi + H+ + CDP-1,2-dihexadec-9-enoylglycerol | cytosol | 2.7.7.41 | HMPREF0389_RS02625 | -
rxn09209_c0: Phosphatidylserine syntase (n-C16:1) | L-Serine + CDP-1,2-dihexadec-9-enoylglycerol => CMP + 2 H+ + phosphatidylserine dihexadec-9-enoyl | cytosol | 2.7.8.8 | HMPREF0389_RS03160 | -
rxn09201_c0: Phosphatidylserine decarboxylase (n-C16:1) | 2 H+ + phosphatidylserine dihexadec-9-enoyl <=> CO2 + phosphatidylethanolamine dihexadec-9enoyl | cytosol | 4.1.1.65 | HMPREF0389_RS03155 | -
rxn09112_c0: Phosphatidylglycerol synthase (n-C16:1) | Glycerol-3-phosphate + CDP-1,2-dihexadec-9-enoylglycerol <=> CMP + Phosphatidylglycerophosphate dihexadec-9-enoyl | cytosol | 2.7.8.5 | pgsA | -
rxn08800_c0: Lysophospholipase L1 (2-acylglycerophosphotidate, n-C16:1) (periplasm) | H2O + 1-hexadec-9-enoyl-sn-glycerol 3-phosphate <=> 2 H+ + Glycerol-3-phosphate + hexadecenoate | cytosol | 3.1.1.5 | HMPREF0389_RS00450 | -
rxn08549_c0: glycerol-3-phosphate acyltransferase (C16:0) | 2 H+ + Glycerol-3-phosphate + Palmitoyl-ACP => ACP + 1-hexadecanoyl-sn-glycerol 3-phosphate | cytosol | 2.3.1.15 | plsX and plsY | -
rxn08086_c0: 1-hexadecanoyl-sn-glycerol 3-phosphate O-acyltransferase (n-C16:0) | H+ + Palmitoyl-ACP + 1-hexadecanoyl-sn-glycerol 3-phosphate => ACP + 1,2-dihexadecanoyl-sn-glycerol 3-phosphate | cytosol | 2.3.1.51 | HMPREF0389_RS06085 | -
rxn08309_c0: CDP-diacylglycerol synthetase (n-C16:0) | CTP + 1,2-dihexadecanoyl-sn-glycerol 3-phosphate <=> PPi + H+ + CDP-1,2-dihexadecanoylglycerol | cytosol | 2.7.7.41 | HMPREF0389_RS02625 | -
rxn09208_c0: Phosphatidylserine syntase (n-C16:0) | L-Serine + CDP-1,2-dihexadecanoylglycerol => CMP + 2 H+ + phosphatidylserine dihexadecanoyl | cytosol | 2.7.8.8 | HMPREF0389_RS03160 | -
rxn09200_c0: Phosphatidylserine decarboxylase (n-C16:0) | 2 H+ + phosphatidylserine dihexadecanoyl <=> CO2 + phosphatidylethanolamine dihexadecanoyl | cytosol | 4.1.1.65 | HMPREF0389_RS03155 | -
rxn00620_c0: CDPglycerol phosphoglycerohydrolase | CMP + 2 H+ + Glycerol-3-phosphate => H2O + CDPglycerol | cytosol | 3.6.1.16 | - | -
rxn08814_c0: Lysophospholipase L1 (2-acylglycerophosphoglycerol, n-C16:1) (periplasm) | H2O + 1-Acyl-sn-glycero-3-phosphoglycerol hexadec-9-enoyl <=> H+ + Glycerophosphoglycerol + hexadecenoate | cytosol | 3.1.1.5 | HMPREF0389_RS00450 | -
rxn08845_c0: Lysophospholipase L2 (2-acylglycerophosphoglycerol, n-C12:0) | H2O + 2-Acyl-sn-glycero-3-phosphoglycerol dodecanoyl <=> H+ + ddca + Glycerophosphoglycerol | cytosol | 3.1.1.5 | HMPREF0389_RS00450 | -
rxn08803_c0: Lysophospholipase L1 (2-acylglycerophosphoethanolamine, n-C12:0) (periplasm) | H2O + 1-Acyl-sn-glycero-3-phosphoethanolamine dodecanoyl <=> H+ + Glycerophosphoethanolamine + ddca | cytosol | 3.1.1.5 | HMPREF0389_RS00450 | -
rxn08844_c0: Lysophospholipase L2 (2-acylglycerophosphoethanolamine, n-C18:1) | H2O + 2-Acyl-sn-glycero-3-phosphoethanolamine octadec-11-enoyl <=> H+ + Glycerophosphoethanolamine + octadecenoate | cytosol | 3.1.1.5 | HMPREF0389_RS00450 | -
rxn08839_c0: Lysophospholipase L2 (2-acylglycerophosphoethanolamine, n-C14:0) | H2O + 2-Acyl-sn-glycero-3-phosphoethanolamine tetradecanoyl <=> H+ + Glycerophosphoethanolamine + Myristic acid | cytosol | 3.1.1.5 | HMPREF0389_RS00450 | -
rxn08843_c0: Lysophospholipase L2 (2-acylglycerophosphoethanolamine, n-C18:0) | H2O + 2-Acyl-sn-glycero-3-phosphoethanolamine (n-C18:0) <=> H+ + Glycerophosphoethanolamine + ocdca | cytosol | 3.1.1.5 | HMPREF0389_RS00450 | -
rxn08804_c0: Lysophospholipase L1 (2-acylglycerophosphoethanolamine, n-C14:0) (periplasm) | H2O + 1-Acyl-sn-glycero-3-phosphoethanolamine tetradecanoyl <=> H+ + Glycerophosphoethanolamine + Myristic acid | cytosol | 3.1.1.5 | HMPREF0389_RS00450 | -
rxn08806_c0: Lysophospholipase L1 (2-acylglycerophosphoethanolamine, n-C16:0) (periplasm) | H2O + 1-Acyl-sn-glycero-3-phosphoethanolamine hexadecanoyl <=> H+ + Palmitate + Glycerophosphoethanolamine | cytosol | 3.1.1.5 | HMPREF0389_RS00450 | -
rxn08813_c0: Lysophospholipase L1 (2-acylglycerophosphoglycerol, n-C16:0) (periplasm) | H2O + 1-Acyl-sn-glycero-3-phosphoglycerol hexadecanoyl <=> H+ + Palmitate + Glycerophosphoglycerol | cytosol | 3.1.1.5 | HMPREF0389_RS00450 | -
rxn08848_c0: Lysophospholipase L2 (2-acylglycerophosphoglycerol, n-C16:0) | H2O + 2-Acyl-sn-glycero-3-phosphoglycerol hexadecanoyl <=> H+ + Palmitate + Glycerophosphoglycerol | cytosol | 3.1.1.5 | HMPREF0389_RS00450 | -
rxn08815_c0: Lysophospholipase L1 (2-acylglycerophosphoglycerol, n-C18:0) (periplasm) | H2O + 1-Acyl-sn-glycero-3-phosphoglycerol octadecanoyl <=> H+ + ocdca + Glycerophosphoglycerol | cytosol | 3.1.1.5 | HMPREF0389_RS00450 | -
rxn08850_c0: Lysophospholipase L2 (2-acylglycerophosphoglycerol, n-C18:0) | H2O + 2-Acyl-sn-glycero-3-phosphoglycerol octadecanoyl <=> H+ + ocdca + Glycerophosphoglycerol | cytosol | 3.1.1.5 | HMPREF0389_RS00450 | -
rxn08812_c0: Lysophospholipase L1 (2-acylglycerophosphoglycerol, n-C14:1) (periplasm) | H2O + 1-Acyl-sn-glycero-3-phosphoglycerol tetradec-7-enoyl <=> H+ + Glycerophosphoglycerol + tetradecenoate | cytosol | 3.1.1.5 | HMPREF0389_RS00450 | -
rxn08846_c0: Lysophospholipase L2 (2-acylglycerophosphoglycerol, n-C14:0) | H2O + 2-Acyl-sn-glycero-3-phosphoglycerol tetradecanoyl <=> H+ + Glycerophosphoglycerol + Myristic acid | cytosol | 3.1.1.5 | HMPREF0389_RS00450 | -
rxn08851_c0: Lysophospholipase L2 (2-acylglycerophosphoglycerol, n-C18:1) | H2O + 2-Acyl-sn-glycero-3-phosphoglycerol octadec-11-enoyl <=> H+ + Glycerophosphoglycerol + octadecenoate | cytosol | 3.1.1.5 | HMPREF0389_RS00450 | -
rxn08810_c0: Lysophospholipase L1 (2-acylglycerophosphoglycerol, n-C12:0) (periplasm) | H2O + 1-Acyl-sn-glycero-3-phosphoglycerol dodecanoyl <=> H+ + ddca + Glycerophosphoglycerol | cytosol | 3.1.1.5 | HMPREF0389_RS00450 | -
rxn08811_c0: Lysophospholipase L1 (2-acylglycerophosphoglycerol, n-C14:0) (periplasm) | H2O + 1-Acyl-sn-glycero-3-phosphoglycerol tetradecanoyl <=> H+ + Glycerophosphoglycerol + Myristic acid | cytosol | 3.1.1.5 | HMPREF0389_RS00450 | -
rxn08816_c0: Lysophospholipase L1 (2-acylglycerophosphoglycerol, n-C18:1) (periplasm) | H2O + 1-Acyl-sn-glycero-3-phosphoglycerol octadec-11-enoyl <=> H+ + Glycerophosphoglycerol + octadecenoate | cytosol | 3.1.1.5 | HMPREF0389_RS00450 | -
rxn08849_c0: Lysophospholipase L2 (2-acylglycerophosphoglycerol, n-C16:1) | H2O + 2-Acyl-sn-glycero-3-phosphoglycerol hexadec-9-enoyl <=> H+ + Glycerophosphoglycerol + hexadecenoate | cytosol | 3.1.1.5 | HMPREF0389_RS00450 | -
rxn08842_c0: Lysophospholipase L2 (2-acylglycerophosphoethanolamine, n-C16:1) | H2O + 2-Acyl-sn-glycero-3-phosphoethanolamine hexadec-9-enoyl <=> H+ + Glycerophosphoethanolamine + hexadecenoate | cytosol | 3.1.1.5 | HMPREF0389_RS00450 | -
rxn08805_c0: Lysophospholipase L1 (2-acylglycerophosphoethanolamine, n-C14:1) (periplasm) | H2O + 1-Acyl-sn-glycero-3-phosphoethanolamine tetradec-7-enoyl <=> H+ + Glycerophosphoethanolamine + tetradecenoate | cytosol | 3.1.1.5 | HMPREF0389_RS00450 | -
rxn08085_c0: 1-tetradec-7-enoyl-sn-glycerol 3-phosphate O-acyltransferase (n-C14:1) | H+ + Tetradecenoyl-ACP + 1-tetradec-7-enoyl-sn-glycerol 3-phosphate => ACP + 1,2-ditetradec-7-enoyl-sn-glycerol 3-phosphate | cytosol | 2.3.1.51 | HMPREF0389_RS06085 | -
rxn08308_c0: CDP-diacylglycerol synthetase (n-C14:1) | CTP + 1,2-ditetradec-7-enoyl-sn-glycerol 3-phosphate <=> PPi + H+ + CDP-1,2-ditetradec-7-enoylglycerol | cytosol | 2.7.7.41 | HMPREF0389_RS02625 | -
rxn09207_c0: Phosphatidylserine syntase (n-C14:1) | L-Serine + CDP-1,2-ditetradec-7-enoylglycerol => CMP + 2 H+ + phosphatidylserine ditetradec-7-enoyl | cytosol | 2.7.8.8 | HMPREF0389_RS03160 | -
rxn09199_c0: Phosphatidylserine decarboxylase (n-C14:1) | 2 H+ + phosphatidylserine ditetradec-7-enoyl <=> CO2 + phosphatidylethanolamine ditetradec-7-enoyl | cytosol | 4.1.1.65 | HMPREF0389_RS03155 | -
rxn08088_c0: 1-octadecanoyl-sn-glycerol 3-phosphate O-acyltransferase (n-C18:0) | 2 H+ + Octadecanoyl-ACP + 1-octadecanoyl-sn-glycerol 3-phosphate => ACP + 1,2-dioctadecanoyl-sn-glycerol 3-phosphate | cytosol | 2.3.1.51 | HMPREF0389_RS06085 | -
rxn08311_c0: CDP-diacylglycerol synthetase (n-C18:0) | CTP + 1,2-dioctadecanoyl-sn-glycerol 3-phosphate <=> PPi + H+ + CDP-1,2-dioctadecanoylglycerol | cytosol | 2.7.7.41 | HMPREF0389_RS02625 | -
rxn09210_c0: Phosphatidylserine syntase (n-C18:0) | L-Serine + CDP-1,2-dioctadecanoylglycerol => CMP + 2 H+ + phosphatidylserine dioctadecanoyl | cytosol | 2.7.8.8 | HMPREF0389_RS03160 | -
rxn09202_c0: Phosphatidylserine decarboxylase (n-C18:0) | 2 H+ + phosphatidylserine dioctadecanoyl <=> CO2 + phosphatidylethanolamine dioctadecanoyl | cytosol | 4.1.1.65 | HMPREF0389_RS03155 | -
rxn08299_c0: diacylglycerol kinase (n-C18:0) | ADP + 1,2-dioctadecanoyl-sn-glycerol 3-phosphate => ATP + 1,2-Diacyl-sn-glycerol dioctadecanoyl | cytosol | 2.7.1.107 | - | -
rxn08847_c0: Lysophospholipase L2 (2-acylglycerophosphoglycerol, n-C14:1) | H2O + 2-Acyl-sn-glycero-3-phosphoglycerol tetradec-7-enoyl => H+ + Glycerophosphoglycerol + tetradecenoate | cytosol | 3.1.1.5 | HMPREF0389_RS00450 | -
rxn08840_c0: Lysophospholipase L2 (2-acylglycerophosphoethanolamine, n-C14:1) | H2O + 2-Acyl-sn-glycero-3-phosphoethanolamine tetradec-7-enoyl => H+ + Glycerophosphoethanolamine + tetradecenoate | cytosol | 3.1.1.5 | HMPREF0389_RS00450 | -
rxn08808_c0: Lysophospholipase L1 (2-acylglycerophosphoethanolamine, n-C18:0) (periplasm) | H2O + H+ + L-2-Lysophosphatidylethanolamine => Glycerophosphoethanolamine + ocdca | cytosol | 3.1.1.5 | HMPREF0389_RS00450 | -
rxn08819_c0: Lysophospholipase L2 (2-acylglycerophosphotidate, n-C14:1) | H2O + 2-tetradec-7-enoyl-sn-glycerol 3-phosphate => 2 H+ + Glycerol-3-phosphate + tetradecenoate | cytosol | 3.1.1.5 | HMPREF0389_RS00450 | -

Genes: HMPREF0389_RS00450, HMPREF0389_RS06085, HMPREF0389_RS02625, HMPREF0389_RS03160, HMPREF0389_RS03155, HMPREF0389_RS05970, plsX, plsY, pgsA